One subsystem of AGORA2 Streptococcus pneumoniae GA58981, a genome-scale metabolic model of Streptococcus pneumoniae GA58981, version 2.01: 11 reactions and 9 genes.

- D-ribulose 5-phosphate(2-) => 3,4-dihydroxy-2-butanone 4-phosphate + Formate + proton in the cytosol. 3,4-Dihydroxy-2-butanone-4-phosphate synthase (EC 4.1.99.12), encoded by 1131628.3.202_6.peg.
- 4-(1-D-Ribitylamino)-5-aminouracil + 3,4-dihydroxy-2-butanone 4-phosphate => 6,7-Dimethyl-8-(1-D-ribityl)lumazine + 2 Water + hydrogenphosphate in the cytosol. riboflavin synthase (EC 2.5.1.9), encoded by 1131628.3.201_8.peg.
- 2 6,7-Dimethyl-8-(1-D-ribityl)lumazine => 4-(1-D-Ribitylamino)-5-aminouracil + Riboflavin in the cytosol. riboflavin synthase (EC 2.5.1.9), encoded by 1131628.3.203_10.peg.
- ATP + Riboflavin => ADP + FMN + proton in the cytosol. Riboflavin Kinase (EC 2.7.1.26), encoded by 1131628.3.1233_19_17.peg.
- ATP + FMN + proton => Flavin adenine dinucleotide oxidized + Diphosphate in the cytosol. FMN Adenylyltransferase (EC 2.7.7.2), encoded by 1131628.3.1233_19_17.peg.
- 2,5-Diamino-6-(ribosylamino)-4-(3H)-pyrimidinone 5-phosphate + Water + proton => 5-Amino-6-(5-phosphoribosylamino)uracil + Ammonium in the cytosol. diaminohydroxyphosphoribosylaminopryrimidine deaminase (25drapp) (EC 3.5.4.26), encoded by 1131628.3.204_2_5.peg.
- 5-Amino-6-(5-phosphoribosylamino)uracil + proton + Nicotinamide adenine dinucleotide phosphate - reduced => 5-Amino-6-(5-phosphoribitylamino)uracil + Nicotinamide adenine dinucleotide phosphate in the cytosol. 5-amino-6-(5-phosphoribosylamino)uracil reductase (EC 1.1.1.193), encoded by 1131628.3.204_2_5.peg.
- 4 Fe2+ + 4 proton + O2 => 4 Fe3+ + 2 Water in the cytosol. Ferroxidase (EC 1.16.3.1), encoded by CN47_RS11615.
- GTP + 3 Water => 2,5-Diamino-6-hydroxy-4-(5-phosphoribosylamino)-pyrimidine + Formate + 2 proton + Diphosphate in the cytosol. GTP cyclohydrolase II (EC 3.5.4.25), encoded by 1131628.3.202_6.peg.
- 2,5-Diamino-6-hydroxy-4-(5-phosphoribosylamino)-pyrimidine + Water + proton => 5-Amino-6-(5-phosphoribosylamino)uracil + Ammonium in the cytosol. diaminohydroxyphosphoribosylaminopyrimidine deaminase (EC 3.5.4.26), encoded by CN47_RS04555 and CN47_RS04555.
- ATP + GTP => AMP + Guanosine 3-diphosphate 5-triphosphate + proton in the cytosol. GTP diphosphokinase (EC 2.7.6.5), encoded by CN47_RS11875 or CN47_RS09275.

Subsystem: Vitamin B2 metabolism